A KEGG organism pathway
Organism: Pseudomonas putida BIRD-1 (Prokaryotes > Bacteria > other Gammaproteobacteria > Pseudomonas)
Genes are placed on KEGG's reference pathway by orthology. The organism may not use every step.

Reactions:
- 5-Hydroxy-L-tryptophan => Serotonin. 5-Hydroxy-L-tryptophan <=> Serotonin + CO2 (R02701, EC 4.1.1.28). Catalysed by aromatic-L-amino-acid/L-tryptophan decarboxylase: PPUBIRD1_3125.
- L-Tryptophan => Tryptamine. L-Tryptophan <=> Tryptamine + CO2 (R00685, EC 4.1.1.105, 4.1.1.28). Catalysed by aromatic-L-amino-acid/L-tryptophan decarboxylase: PPUBIRD1_3125.
- 3-Hydroxyanthranilate => Cinnavalininate. 2 3-Hydroxyanthranilate + 4 Oxygen <=> Cinnavalininate + 2 Superoxide + 2 Hydrogen peroxide + 2 H+ (R02670, EC 1.11.1.21, 1.11.1.6). Catalysed by catalase: katA (PPUBIRD1_0518), katE (PPUBIRD1_0143), PPUBIRD1_2848; catalase-peroxidase: PPUBIRD1_2060.
- Indole-3-acetaldehyde => Indole-3-acetate. Indole-3-acetaldehyde + NAD+ + H2O <=> Indole-3-acetate + NADH + H+ (R02678, EC 1.2.1.3). Catalysed by aldehyde dehydrogenase (NAD+): PPUBIRD1_2101.
- (Indol-3-yl)acetamide => Indole-3-acetate. (Indol-3-yl)acetamide + H2O <=> Indole-3-acetate + Ammonia (R03096, EC 3.5.1.4). Catalysed by amidase: amiE (PPUBIRD1_3049), PPUBIRD1_2627, PPUBIRD1_2722, PPUBIRD1_2803.
- 3-Indoleacetonitrile => (Indol-3-yl)acetamide. (Indol-3-yl)acetamide <=> 3-Indoleacetonitrile + H2O (R04020, EC 4.2.1.84). Catalysed by nitrile hydratase subunit alpha: PPUBIRD1_2723; nitrile hydratase subunit beta: PPUBIRD1_2724.
- 3-Hydroxykynurenamine => 4,8-Dihydroxyquinoline. 3-Hydroxykynurenamine + Oxygen <=> 4,8-Dihydroxyquinoline + Ammonia + Hydrogen peroxide (R04907, EC 1.4.3.4). Catalysed by monoamine oxidase: PPUBIRD1_4769.
- 2-Oxoadipate => Glutaryl-CoA. 2-Oxoadipate + CoA + NAD+ <=> Glutaryl-CoA + CO2 + NADH + H+ (R01933, EC 1.2.1.-). Catalysed by dihydrolipoyl dehydrogenase: lpdG (PPUBIRD1_1665), lpdV (PPUBIRD1_1438), lpd3 (PPUBIRD1_0036); 2-oxoglutarate dehydrogenase E2 component (dihydrolipoamide succinyltransferase): PPUBIRD1_1664.
- Glutaryl-CoA => Crotonoyl-CoA. Glutaryl-CoA + Electron-transferring flavoprotein <=> Crotonoyl-CoA + Reduced electron-transferring flavoprotein + CO2 (R02488, EC 1.3.8.6). Catalysed by glutaryl-CoA dehydrogenase: PPUBIRD1_0188.
- Crotonoyl-CoA => (S)-3-Hydroxybutanoyl-CoA. (S)-3-Hydroxybutanoyl-CoA <=> Crotonoyl-CoA + H2O (R03026, EC 4.2.1.17). Catalysed by enoyl-CoA hydratase: PPUBIRD1_2488, fadB_2 (PPUBIRD1_3434), PPUBIRD1_2450; 3-hydroxyacyl-CoA dehydrogenase / enoyl-CoA hydratase / 3-hydroxybutyryl-CoA epimerase / enoyl-CoA isomerase: fadB_3 (PPUBIRD1_3518).
- (S)-3-Hydroxybutanoyl-CoA => Acetoacetyl-CoA. (S)-3-Hydroxybutanoyl-CoA + NAD+ <=> Acetoacetyl-CoA + NADH + H+ (R01975, EC 1.1.1.35). Catalysed by 3-hydroxyacyl-CoA dehydrogenase / enoyl-CoA hydratase / 3-hydroxybutyryl-CoA epimerase / enoyl-CoA isomerase: fadB_3.
- Acetoacetyl-CoA => Acetyl-CoA. 2 Acetyl-CoA <=> CoA + Acetoacetyl-CoA (R00238, EC 2.3.1.16, 2.3.1.9). Catalysed by acetyl-CoA C-acetyltransferase: PPUBIRD1_0632, PPUBIRD1_3436, PPUBIRD1_2008, PPUBIRD1_4333, atoB (PPUBIRD1_3599).
- 5-Hydroxykynurenine => 5-Hydroxykynurenamine. 5-Hydroxykynurenamine + CO2 <=> 5-Hydroxykynurenine (R04909, EC 4.1.1.28). Catalysed by aromatic-L-amino-acid/L-tryptophan decarboxylase: PPUBIRD1_3125.
- 5-Hydroxykynurenamine => 4,6-Dihydroxyquinoline. 5-Hydroxykynurenamine + H2O + Oxygen <=> 4,6-Dihydroxyquinoline + Ammonia + Hydrogen peroxide + H2O (R04908, EC 1.4.3.4). Catalysed by monoamine oxidase: PPUBIRD1_4769.
- Serotonin => 5-Hydroxyindoleacetaldehyde. Serotonin + H2O + Oxygen <=> 5-Hydroxyindoleacetaldehyde + Ammonia + Hydrogen peroxide (R02908, EC 1.4.3.4). Catalysed by monoamine oxidase: PPUBIRD1_4769.
- 5-Hydroxyindoleacetaldehyde => 5-Hydroxyindoleacetate. 5-Hydroxyindoleacetaldehyde + NAD+ + H2O <=> 5-Hydroxyindoleacetate + H+ + NADH (R04903, EC 1.2.1.3). Catalysed by aldehyde dehydrogenase (NAD+): PPUBIRD1_2101.
- Tryptamine => Indole-3-acetaldehyde. Tryptamine + H2O + Oxygen <=> Indole-3-acetaldehyde + Ammonia + Hydrogen peroxide (R02173, EC 1.4.3.4). Catalysed by monoamine oxidase: PPUBIRD1_4769.

The pathway described above: Tryptophan metabolism - Pseudomonas putida BIRD-1
KEGG pathway ppb00380
Class: Metabolism > Amino acid metabolism
